Streptomycin biosynthesis in Aliarcobacter butzleri RM4018
Subsystem of 367737.6 (emmamglass/PATHGENN), a genome-scale metabolic model of Aliarcobacter butzleri RM4018. It holds 5 reactions and 7 genes.
The model file names no subsystems; reactions are grouped by the subsystem or pathway that their identifiers have in BiGG, VMH, KEGG or MetaCyc, so a group may be only a fragment of its pathway.
Gene identifiers with a prefix, such as abu:Abu_0443, appear to be sequence matches in KEGG and can belong to other species.

reaction | equation | compartment | EC | gene rule | PMID
Myo-Inositol-1(Or 4)-Monophosphatase | Inositol 3-phosphate + H2O -> Phosphate + L-Inositol | cytosol | 3.1.3.25 | abu:Abu_0443 or abu:Abu_1825 or thet:F1847_01610 | -
myo-Inositol:NAD+ 2-oxidoreductase | NAD + L-Inositol <-> 2-Inosose + NADH + H+ | cytosol | 1.1.1.18 | tta:Theth_1086 | -
Dttp:Alpha-D-Glucose-1-Phosphate Thymidylyltransferase | Glucose-1-phosphate + TTP <-> PPi + dTDPglucose | cytosol | 2.7.7.24 | abu:Abu_1817 | -
Dtdp-Glucose 4,6-Dehydratase | dTDPglucose -> H2O + dTDP-4-oxo-6-deoxy-D-glucose | cytosol | 4.2.1.46 | abu:Abu_1816 | -
dTDP-4-dehydro-6-deoxy-D-glucose 3,5-epimerase | dTDP-4-oxo-6-deoxy-D-glucose <-> dTDP-4-oxo-L-rhamnose | cytosol | 5.1.3.13 | abu:Abu_0695 | -